One subsystem of filtered-Reactions.tbl (DriesClose/Validation-PaRMMoSaHN), a genome-scale metabolic model of an organism or community that the file does not name: 9 reactions and 4 genes.

1. D-glucose-6-phosphate aldose-ketose-isomerase, EC 5.3.1.9
   D-glucose-6-phosphate ⇌ D-fructose-6-phosphate  (cytosol)
   Genes: KDHFCO_12730
   KEGG R00771; MetaNetX MNXR106678

2. beta-D-Glucose 6-phosphate ketol-isomerase, EC 5.3.1.9
   beta-D-Glucose 6-phosphate ⇌ D-fructose-6-phosphate  (cytosol)
   Genes: KDHFCO_12730

3. ATP:alpha-D-glucose-1-phosphate adenylyltransferase, EC 2.7.7.27
   ATP + Glucose-1-phosphate ⇌ PPi + ADPglucose  (cytosol)
   Genes: KDHFCO_09690
   KEGG R00948; MetaNetX MNXR100243

4. glycogen synthase (ADPGlc), EC 2.4.1.21
   ADPglucose + glycogen(n-1) → ADP + Glycogen  (cytosol)
   Genes: KDHFCO_09680

5. 1,4-alpha-glucan branching enzyme, EC 2.4.1.18
   Amylose ⇌ Glycogen  (cytosol)
   Genes: KDHFCO_00840

6. alpha-D-Glucose 6-phosphate ketol-isomerase, EC 5.3.1.9
   D-glucose-6-phosphate ⇌ beta-D-Glucose 6-phosphate  (cytosol)
   Genes: KDHFCO_12730

7. 1,4-alpha-glucan branching enzyme (glycogen -> bglycogen), EC 2.4.1.18
   branching glycogen → Glycogen  (cytosol)
   Genes: KDHFCO_00840

8. alpha-D-Glucose 6-phosphate ketol-isomerase, EC 5.3.1.9
   6-O-phosphonato-alpha-D-glucopyranose ⇌ 6-O-phosphonato-beta-D-fructofuranose  (cytosol)
   Genes: KDHFCO_12730

9. rxn90051_c0, EC 2.4.1.21
   H2O + 4 ATP + 4 Glucose-1-phosphate → 4 PPi + 4 ADP + glycogen(n-1)  (cytosol)
   Genes: KDHFCO_09680

Genes: KDHFCO_12730, KDHFCO_09690, KDHFCO_00840, KDHFCO_09680

Subsystem: starch biosynthesis